Aromatic Compound degradation in an organism or community that the file does not name
Subsystem of SRR9274939.asm1 (Gibbons-Lab/2021_microbiome_course_data), a genome-scale metabolic model of an organism or community that the file does not name. It holds 5 reactions and 2 genes.
The model file names no subsystems; reactions are grouped by the subsystem or pathway that their identifiers have in BiGG, VMH, KEGG or MetaCyc, so a group may be only a fragment of its pathway.

reaction | equation | compartment | EC | gene rule | PMID
Benzyl alcohol dehydrogenase | Benzyl alcohol + Nicotinamide adenine dinucleotide ⇌ Benzaldehyde + H+ + Nicotinamide adenine dinucleotide - reduced | cytosol | 1.1.1.1, 1.1.1.21, 1.1.1.90 | k141_27_55 | -
Benzaldehyde dehydrogenase | Benzaldehyde + H2O + Nicotinamide adenine dinucleotide ⇌ Benzoate + 2 H+ + Nicotinamide adenine dinucleotide - reduced | cytosol | 1.2.1.28, 1.2.1.29 | - | -
Succinyl:benzoate CoA transferase | Benzoate + 4 H+ + Succinyl-CoA ⇌ Benzoyl-CoA + Succinate | cytosol | - | - | -
Benzoylsuccinyl-CoA thiolase | Coenzyme A + 4 H+ + O-Succinylbenzoyl-CoA ⇌ Benzoyl-CoA + Succinyl-CoA | cytosol | - | - | -
2-[hydroxy(phenyl)methyl]-succinyl-CoA dehydrogenase | (Hydroxymethylphenyl)succinyl-CoA + Nicotinamide adenine dinucleotide ⇌ H+ + Nicotinamide adenine dinucleotide - reduced + O-Succinylbenzoyl-CoA | cytosol | - | k141_2_41 | -